De Novo Triacylglycerol Biosynthesis TG(18:1(11Z)/16:0/20:4(8Z,11Z,14Z,17Z)) (SMP0021707, PW022582)

Organism: Homo sapiens
Category: Metabolite Pathway / Metabolic

Description:
A triglyceride (TG, triacylglycerol, TAG, or triacylglyceride) is an ester derived from glycerol and three fatty acids. Triglycerides are the main constituents of body fat in humans and other animals, as well as vegetable fat. They are also present in the blood to enable the bidirectional transference of adipose fat and blood glucose from the liver, and are a major component of human skin oils. (Wikipedia) De novo biosynthesis of triglycerides is also known as the phosphatidic acid pathway, and it is mainly associated with the liver and adipose tissue. All membrane-localized enzymes are coloured dark green in the image. First, dihydroxyacetone phosphate (or glycerone phosphate) from glycolysis is used by the cytosolic enzyme glycerol-3-phosphate dehydrogenase [NAD(+)] to synthesize sn-glycerol 3-phosphate. Second, the mitochondrial outer membrane enzyme glycerol-3-phosphate acyltransferase esterifies an acyl-group to the sn-1 position of sn-glycerol 3-phosphate to form 1-acyl-sn-glycerol 3-phosphate (lysophosphatidic acid or LPA). The next three steps are localized to the endoplasmic reticulum membrane. The enzyme 1-acyl-sn-glycerol-3-phosphate acyltransferase converts LPA into phosphatidic acid (1,2-diacyl-sn-glycerol 3-phosphate) by esterifying an acyl-group to the sn-2 position of the glycerol backbone. Next, magnesium-dependent phosphatidate phosphatase catalyzes the conversion of phosphatidic acid into diacylglycerol. Last, the enzyme diacylglycerol O-acyltransferase synthesizes triacylglycerol from diacylglycerol and a fatty acyl-CoA.

Proteins:
Glycerol-3-phosphate acyltransferase 1, mitochondrial (GPAM, Q9HCL2); Glycerol-3-phosphate dehydrogenase [NAD(+)], cytoplasmic (GPD1, P21695); 1-acyl-sn-glycerol-3-phosphate acyltransferase alpha (AGPAT1, Q99943); Diacylglycerol O-acyltransferase 1 (DGAT1, O75907); Phosphatidate phosphatase LPIN1 (LPIN1, Q14693)

Metabolites:
Coenzyme A; DG(18:1(11Z)/16:0/0:0); Dihydroxyacetone phosphate; Eicosatetraenoyl-CoA; Glycerol 3-phosphate; Hydrogen Ion; LPA(18:1(11Z)/0:0); NAD; NADH; PA(18:1(11Z)/16:0); Palmityl-CoA; Phosphate; TG(18:1(11Z)/16:0/20:4(8Z,11Z,14Z,17Z)); Water; cis-Vaccenoyl-CoA

Steps:
1. NADH + Dihydroxyacetone phosphate + Hydrogen Ion => NAD + Glycerol 3-phosphate; catalysed by Glycerol-3-phosphate dehydrogenase [NAD(+)], cytoplasmic (GPD1)
2. Glycerol 3-phosphate + cis-Vaccenoyl-CoA => Coenzyme A + LPA(18:1(11Z)/0:0); catalysed by Glycerol-3-phosphate acyltransferase 1, mitochondrial (GPAM)
3. Palmityl-CoA + LPA(18:1(11Z)/0:0) => Coenzyme A + PA(18:1(11Z)/16:0); catalysed by 1-acyl-sn-glycerol-3-phosphate acyltransferase alpha (AGPAT1)
4. Water + PA(18:1(11Z)/16:0) => DG(18:1(11Z)/16:0/0:0) + Phosphate; catalysed by Phosphatidate phosphatase LPIN1 (LPIN1)
5. DG(18:1(11Z)/16:0/0:0) + Eicosatetraenoyl-CoA => Coenzyme A + TG(18:1(11Z)/16:0/20:4(8Z,11Z,14Z,17Z)); catalysed by Diacylglycerol O-acyltransferase 1 (DGAT1)

Linked pathways:
Glycolysis via Dihydroxyacetone phosphate

References:
PMID 18238778, PMID 21873652, PMID 16214399, PMID 8944226, PMID 24549054, PMID 7772607, PMID 14702039, PMID 17974005